One subsystem of Path2Models BMID000000140225, a genome-scale metabolic model of Xanthomonas axonopodis pv. citrumelo F1: 11 reactions and 15 genes.
The model assigns no subsystems; reactions are grouped by the KEGG pathway of their KEGG reaction, so a group may be only a fragment of its pathway. Arrows are two-way because the pipeline did not curate directions.

1. R07764, EC 4.2.1.134
   H2O + (2E)-Octadecenoyl-[acp] <=> 3-Hydroxyoctadecanoyl-[acp]  (intracellular)
   Genes: XACM_1399

2. R07763, EC 1.1.1.100
   H(+) + 3-Oxostearoyl-[acp] + NADPH <=> 3-Hydroxyoctadecanoyl-[acp] + NADP(+)  (intracellular)
   Genes: XACM_0057 or XACM_0373 or XACM_0425 or XACM_1092 or XACM_3959

3. R07759, EC 1.1.1.-, 1.1.1.211, 1.1.1.330
   H(+) + 3-oxooctadecanoyl-CoA(4-) + NADPH <=> 3-hydroxyoctadecanoyl-CoA(4-) + NADP(+)  (intracellular)
   Genes: XACM_0057 or XACM_0373 or XACM_0425 or XACM_1092 or XACM_3959

4. R07762, EC 2.3.1.179, 2.3.1.199, 2.3.1.41
   CO(2) + 3-Oxostearoyl-[acp] + holo-[acyl-carrier protein] <=> carboxyacetyl-[acyl-carrier protein] + palmitoyl-[acyl-carrier protein]  (intracellular)
   Genes: XACM_1094 or XACM_3519 or XACM_3954

5. R07951, EC 4.2.1.-
   H2O + (2E,6Z,9Z,12Z,15Z,18Z)-Tetracosahexa-2,6,9,12,15,18-enoyl-CoA <=> (6Z,9Z,12Z,15Z,18Z)-3-Hydroxytetracosapenta-6,9,12,15,18-enoyl-CoA  (intracellular)
   Genes: XACM_1301

6. Stearoyl-CoA hydrolase, EC 3.1.2.2, 3.1.2.20
   H2O + stearoyl-CoA(4-) <=> H(+) + CoA + stearate  (intracellular)
   Genes: XACM_1219 or XACM_0831

7. Palmitoyl-CoA hydrolase, EC 3.1.2.2, 3.1.2.22
   H2O + palmitoyl-CoA <=> H(+) + palmitate + CoA  (intracellular)
   Genes: XACM_1219 or XACM_0831 or XACM_1902

8. Acyl-[acyl-carrier-protein],hydrogen-donor:oxygen oxidoreductase, EC 1.14.19.2
   Oleoyl-[acyl-carrier protein] + 2 H2O + an oxidized electron acceptor <=> Octadecanoyl-[acyl-carrier protein] + AH2 + dioxygen  (intracellular)
   Genes: XACM_0165 or XACM_1363

9. steroyl-CoA,hydrogen-donor:oxygen oxidoreductase, EC 1.14.19.1
   2 H(+) + 2 ferrocytochrome b5 + stearoyl-CoA(4-) + dioxygen <=> 2 ferricytochrome b5 + 2 H2O + oleoyl-CoA(4-)  (intracellular)
   Genes: XACM_0165 or XACM_1363

10. Oleoyl-CoA hydrolase, EC 3.1.2.-, 3.1.2.2, 3.1.2.20
   H2O + oleoyl-CoA(4-) <=> H(+) + CoA + oleate  (intracellular)
   Genes: XACM_1219 or XACM_0831

11. R07935, EC 4.2.1.-, 4.2.1.74
   H2O + (2E,6Z,9Z,12Z,15Z,18Z,21Z)-Tetracosahepta-2,6,9,12,15,18,21-enoyl- CoA <=> (6Z,9Z,12Z,15Z,18Z,21Z)-3-Hydroxytetracosahexa-6,9,12,15,18,21- enoyl-CoA  (intracellular)
   Genes: XACM_1301

Genes: XACM_1399, XACM_1094, XACM_3519, XACM_3954, XACM_0057, XACM_0373, XACM_0425, XACM_1092, XACM_3959, XACM_1301, XACM_1219, XACM_0831, XACM_1902, XACM_0165, XACM_1363

Subsystem: Biosynthesis of unsaturated fatty acids